Heme synthesis in Acinetobacter baumannii AB 2008 15 71
Subsystem of AGORA2 Acinetobacter baumannii AB 2008 15 71, a genome-scale metabolic model of Acinetobacter baumannii AB 2008 15 71, version 2.01. It holds 9 reactions and 8 genes.

1. Ferrochelatase, Cytosol
   Fe2+ + Protoporphyrin => 2 proton + Protoheme  (cytosol)
   Genes: Acinetobacter_baumannii_AB_2008_15_71__.RAST.CDS.1368
   MetaNetX MNXR70157

2. Heme O synthase, EC 2.5.1.-
   Farnesyl diphosphate + Water + Protoheme => Heme O + Diphosphate  (cytosol)
   Genes: Acinetobacter_baumannii_AB_2008_15_71__.RAST.CDS.2356
   MetaNetX MNXR83103

3. glutamate-1-semialdehyde aminotransferase, EC 5.4.3.8
   L-Glutamate 1-semialdehyde <=> 5-Amino-4-oxopentanoate  (cytosol)
   Genes: Acinetobacter_baumannii_AB_2008_15_71__.RAST.CDS.2204
   MetaNetX MNXR2422

4. Porphobilinogen Synthase, EC 4.2.1.24
   2 5-Amino-4-oxopentanoate => 2 Water + proton + Porphobilinogen  (cytosol)
   Genes: Acinetobacter_baumannii_AB_2008_15_71__.RAST.CDS.924
   Rhea 24067; KEGG R00036; MetaNetX MNXR103095

5. Hydroxymethylbilane Synthase, EC 2.5.1.61, 4.3.1.8
   Water + 4 Porphobilinogen => Hydroxymethylbilane + 4 Ammonium  (cytosol)
   Genes: Acinetobacter_baumannii_AB_2008_15_71__.RAST.CDS.1635
   Rhea 13188; KEGG R00084; MetaNetX MNXR100658

6. Uroporphyrinogen-Iii Synthase, EC 4.2.1.75
   Hydroxymethylbilane => Water + Uroporphyrinogen III  (cytosol)
   Genes: Acinetobacter_baumannii_AB_2008_15_71__.RAST.CDS.1636
   KEGG R03165; MetaNetX MNXR105139

7. Uroporphyrinogen Decarboxylase (Uroporphyrinogen Iii), EC 4.1.1.37
   4 proton + Uroporphyrinogen III => 4 Carbon dioxide + Coproporphyrinogen III  (cytosol)
   Genes: Acinetobacter_baumannii_AB_2008_15_71__.RAST.CDS.2127
   KEGG R03197; MetaNetX MNXR105140

8. Coproporphyrinogen Oxidase (O2 Required), EC 1.3.3.3
   Coproporphyrinogen III + 2 proton + O2 => 2 Carbon dioxide + 2 Water + Protoporphyrinogen IX  (cytosol)
   Genes: Acinetobacter_baumannii_AB_2008_15_71__.RAST.CDS.2711
   Rhea 18260; KEGG R03220; MetaNetX MNXR96880

9. uroporphyrinogen decarboxylase (uroporphyrinogen I), EC 4.1.1.37
   UroporphyrinogenI + 4 proton => 4 Carbon dioxide + Coproporphyrinogen I  (cytosol)
   Genes: Acinetobacter_baumannii_AB_2008_15_71__.RAST.CDS.2127
   MetaNetX MNXR5289